Ubiquinone and other terpenoid-quinone biosynthesis in Enterococcus faecalis Merz151
Subsystem of AGORA2 Enterococcus faecalis Merz151, a genome-scale metabolic model of Enterococcus faecalis Merz151, version 2.01. It holds 24 reactions and 10 genes.

- chorismate → 4-hydroxybenzoate + Pyruvate in the cytosol. Chorismate pyruvate lyase (EC 4.1.3.40), no gene assigned. MetaNetX MNXR1161.
- 4-hydroxybenzoate + all-trans-Octaprenyl diphosphate → 3-Octaprenyl-4-hydroxybenzoate + Diphosphate in the cytosol. Hydroxybenzoate octaprenyltransferase (EC 2.5.1.39), no gene assigned. MetaNetX MNXR55621.
- 3-Octaprenyl-4-hydroxybenzoate + proton → 2-Octaprenylphenol + Carbon dioxide in the cytosol. Octaprenyl-hydroxybenzoate decarboxylase (EC 4.1.1.-), no gene assigned. MetaNetX MNXR3978.
- 2-Octaprenylphenol + 2 ATP + 3 Water + Nicotinamide adenine dinucleotide → 2-Octaprenyl-6-hydroxyphenol + 2 ADP + 3 proton + Nicotinamide adenine dinucleotide - reduced + 2 hydrogenphosphate in the cytosol. 2-Octaprenylphenol hydroxylase (anaerobic), no gene assigned. MetaNetX MNXR3981.
- 2-Octaprenyl-6-hydroxyphenol + S-Adenosyl-L-methionine → 2-Octaprenyl-6-methoxyphenol + S-Adenosyl-L-homocysteine + proton in the cytosol. 2-octaprenyl-6-hydroxyphenol methylase (EC 2.1.1.222, 2.1.1.64), no gene assigned. MetaNetX MNXR3953.
- 2-Octaprenyl-6-methoxyphenol + 2 ATP + 3 Water + Nicotinamide adenine dinucleotide → 2-Octaprenyl-6-methoxy-1,4-benzoquinol + 2 ADP + 3 proton + Nicotinamide adenine dinucleotide - reduced + 2 hydrogenphosphate in the cytosol. 2-octaprenyl-6-methoxyphenol hydroxylase (anaerobic) (EC 1.14.13.-), no gene assigned.
- 2-Octaprenyl-6-methoxy-1,4-benzoquinol + S-Adenosyl-L-methionine → 2-Octaprenyl-3-methyl-6-methoxy- 1,4-benzoquinol + S-Adenosyl-L-homocysteine + proton in the cytosol. 2-Octaprenyl-6-methoxy-benzoquinol methylase (EC 2.1.1.201), no gene assigned. MetaNetX MNXR69584.
- 2-Octaprenyl-3-methyl-6-methoxy- 1,4-benzoquinol + 2 ATP + 3 Water + Nicotinamide adenine dinucleotide → 2-Octaprenyl-3-methyl-5-hydroxy-6-methoxy-1,4-benzoquinol + 2 ADP + 3 proton + Nicotinamide adenine dinucleotide - reduced + 2 hydrogenphosphate in the cytosol. 2-Octaprenyl-3-methyl-6-methoxy-1,4-benzoquinol hydroxylase (anaerobic) (EC 1.14.13.-), no gene assigned. MetaNetX MNXR69587.
- 2-Octaprenyl-3-methyl-5-hydroxy-6-methoxy-1,4-benzoquinol + S-Adenosyl-L-methionine → S-Adenosyl-L-homocysteine + proton + Ubiquinol-8 in the cytosol. 3-Dimethylubiquinonol 3-methyltransferase (EC 2.1.1.64), no gene assigned. MetaNetX MNXR1632.
- S-Adenosyl-L-homocysteine + Menaquinol 7 + Nicotinamide adenine dinucleotide phosphate → 2-Demethylmenaquinone 7 + S-Adenosyl-L-methionine + Nicotinamide adenine dinucleotide phosphate - reduced in the cytosol. S-adenosylmethione,2-demthylmenaquinone methyltransferase (menaquinone 7), no gene assigned. MetaNetX MNXR93929.
- 2-Demethylmenaquinone 7 + Carbon dioxide + Nicotinamide adenine dinucleotide - reduced + Diphosphate → 1,4-Dihydroxy-2-naphthoate + all-trans-Heptaprenyl diphosphate + Nicotinamide adenine dinucleotide in the cytosol. 1,4-dihydroxy-2-naphthoate polyprenyltransferase (EC 2.5.1.74), no gene assigned. MetaNetX MNXR79883.
- 1,4-Dihydroxy-2-naphthoate + all-trans-Octaprenyl diphosphate → 2-Demethylmenaquinone 8 + Carbon dioxide + proton + Diphosphate in the cytosol. 1,4-dihydroxy-2-naphthoate octaprenyltransferase, encoded by 1169304.3.1915.peg.
- 2-Demethylmenaquinone 8 + S-Adenosyl-L-methionine ⇌ S-Adenosyl-L-homocysteine + proton + Menaquinone 8 in the cytosol. S-adenosylmethione:2-demthylmenaquinone methyltransferase (menaquinone 8), no gene assigned. MetaNetX MNXR68360.
- 1,4-Dihydroxy-2-naphthoate + proton + all-trans-Octaprenyl diphosphate → 2-Demethylmenaquinol 8 + Carbon dioxide + Diphosphate in the cytosol. 1,4-dihydroxy-2-naphthoate octaprenyltransferase (EC 2.5.1.74), no gene assigned. MetaNetX MNXR55224.
- 2-Demethylmenaquinol 8 + S-Adenosyl-L-methionine → S-Adenosyl-L-homocysteine + proton + Menaquinol 8 in the cytosol. S-adenosylmethione:2-demthylmenaquinole methyltransferase (menaquinone 8) (EC 2.1.1.163), no gene assigned. MetaNetX MNXR710.
- 2-Oxoglutarate + proton + Isochorismate ⇌ 2-Succinyl-6-hydroxy-2,4-cyclohexadiene-1-carboxylate + Carbon dioxide + Pyruvate in the cytosol. 2 succinyl 6 hydroxy 2 4 cyclohexadiene 1 carboxylate synthase (EC 4.2.99.20, 2.2.1.9), no gene assigned. MetaNetX MNXR27537.
- 2-Succinyl-6-hydroxy-2,4-cyclohexadiene-1-carboxylate → Water + o-Succinylbenzoate in the cytosol. O-succinylbenzoate-CoA synthase (EC 4.2.1.-), encoded by 1169304.3.358.peg or 1169304.3.846.peg. MetaNetX MNXR4945.
- ATP + Coenzyme A + o-Succinylbenzoate → AMP + Diphosphate + O-Succinylbenzoyl-CoA in the cytosol. o-succinylbenzoate-CoA ligase (EC 6.2.1.26), encoded by 1169304.3.354.peg. MetaNetX MNXR4944.
- proton + O-Succinylbenzoyl-CoA → 1,4-Dihydroxy-2-naphthoyl-CoA + Water in the cytosol. 1,4-dihydroxy-2-naphthoyl-CoA synthase, encoded by WOE_RS05790.
- 1,4-Dihydroxy-2-naphthoyl-CoA + Water → Coenzyme A + 1,4-Dihydroxy-2-naphthoate + proton in the cytosol. 1,4-dihydroxy-2-naphthoyl-CoA hydrolase, encoded by 1169304.3.352.peg.
- O-Succinylbenzoyl-CoA → Coenzyme A + 1,4-Dihydroxy-2-naphthoate in the cytosol. naphthoate synthase (EC 4.1.3.36), encoded by 1169304.3.353.peg. MetaNetX MNXR3857.
- chorismate ⇌ Isochorismate in the cytosol. isochorismate synthase (EC 5.4.99.6), encoded by 1169304.3.355.peg. MetaNetX MNXR3070.
- 2-Oxoglutarate + proton + Isochorismate → 2-Succinyl-5-enolpyruvyl-6-hydroxy-3-cyclohexene-1-carboxylate + Carbon dioxide in the cytosol. 2-succinyl-5-enolpyruvyl-6-hydroxy-3-cyclohexene-1-carboxylic-acid synthase (EC 2.2.1.9), encoded by 1169304.3.356.peg. MetaNetX MNXR57284.
- 2-Succinyl-5-enolpyruvyl-6-hydroxy-3-cyclohexene-1-carboxylate → 2-Succinyl-6-hydroxy-2,4-cyclohexadiene-1-carboxylate + Pyruvate in the cytosol. 2-succinyl-6-hydroxy-2,4-cyclohexadiene-1-carboxylate synthase (EC 4.2.99.20), encoded by 1169304.3.357.peg. MetaNetX MNXR57288.